Polyprenyl Metabolism in Schlesneria paludicola DSM 18645
Subsystem of EMBL GEMs Schlesneria paludicola DSM 18645, a genome-scale metabolic model of Schlesneria paludicola DSM 18645. It holds 3 reactions and 2 genes.
The model file names no subsystems; reactions are grouped by the subsystem or pathway that their identifiers have in BiGG, VMH, KEGG or MetaCyc, so a group may be only a fragment of its pathway.

reaction | equation | compartment | EC | gene rule | PMID
Decaprenyl synthase | Farnesyl diphosphate + 7 Isopentenyl diphosphate -> 7 Diphosphate + All trans Decaprenyl diphosphate | cytosol | 2.5.1.91 | WP_010587773.1 | -
Undecaprenyl-diphosphate synthase | Isopentenyl diphosphate + All trans Decaprenyl diphosphate -> Diphosphate + Undecaprenyl diphosphate | cytosol | - | WP_010587773.1 | -
2C-methyl-D-erythritol 2,4 cyclodiphosphate dehydratase | 2-C-methyl-D-erythritol 2,4-cyclodiphosphate + H+ -> 1-hydroxy-2-methyl-2-(E)-butenyl 4-diphosphate + H2O | cytosol | - | WP_010582188.1 | -